Path2Models BMID000000142410: Aminoacyl-tRNA biosynthesis
Organism: Corynebacterium glutamicum (strain ATCC 13032 / K051)
22 reactions and 24 genes.
The model assigns no subsystems; reactions are grouped by the KEGG pathway of their KEGG reaction, so a group may be only a fragment of its pathway. Arrows are two-way because the pipeline did not curate directions.

reaction | equation | compartment | EC | gene rule | PMID
10-Formyltetrahydrofolate:L-methionyl-tRNA N-formyltransferase | (6S)-5,6,7,8-tetrahydrofolate + N-formylmethionyl-tRNA(fMet) <-> 10-formyltetrahydrofolate(2-) + Met-tRNA(Met) | intracellular | 2.1.2.9 | WA5_1538 | -
L-Methionine:tRNAMet ligase (AMP-forming) | H(+) + diphosphate(3-) + AMP + Met-tRNA(Met) <-> ATP + L-methionine zwitterion + tRNA(Met) | intracellular | 6.1.1.10 | WA5_0857 | -
L-Cysteine:tRNA(Cys) ligase (AMP-forming) | H(+) + ATP + L-cysteine zwitterion + tRNA(Cys) <-> diphosphate(3-) + AMP + L-cysteinyl-tRNA(Cys) | intracellular | 6.1.1.16 | WA5_2552 | -
L-glutamate:tRNA(Glu) ligase (AMP-forming) | ATP + L-glutamate + tRNA(Glu) <-> diphosphate(3-) + AMP + L-glutamyl-tRNA(Glu) | intracellular | 6.1.1.17, 6.1.1.24 | WA5_0233 or WA5_1244 | -
Glu-tRNA(Gln):L-glutamine amido-ligase(ADP-forming) | H2O + ATP + L-glutamine zwitterion + L-glutamyl-tRNA(Glu) <-> 2 H(+) + ADP + L-glutamate + Gln-tRNA(Gln) + phosphate | intracellular | 6.3.5.7 | WA5_1198 or WA5_1199 or WA5_1211 | -
Asp-tRNA(Asn):L-glutamine amido-ligase (ADP-forming) | H2O + ATP + L-glutamine zwitterion + L-aspartyl-tRNA(Asn) <-> 2 H(+) + ADP + L-glutamate + Asn-tRNA(Asn) + phosphate | intracellular | 6.3.5.6 | WA5_1198 or WA5_1199 or WA5_1211 | -
L-Isoleucine:tRNA(Ile) ligase (AMP-forming) | H(+) + diphosphate(3-) + AMP + L-isoleucyl-tRNA(Ile) <-> L-isoleucine zwitterion + ATP + tRNA(Ile) | intracellular | 6.1.1.5 | WA5_2068 | -
L-Histidine:tRNA(His) ligase (AMP-forming) | H(+) + diphosphate(3-) + AMP + L-histidyl-tRNA(His) <-> L-histidine zwitterion + ATP + tRNA(His) | intracellular | 6.1.1.21 | WA5_1585 | -
L-Phenylalanine:tRNA(Ala) ligase (AMP-forming) | H(+) + diphosphate(3-) + AMP + L-phenylalanyl-tRNA(Phe) <-> ATP + tRNA(Phe) + L-phenylalanine | intracellular | 6.1.1.20 | WA5_1335 or WA5_1336 | -
L-Arginine:tRNA(Arg) ligase (AMP-forming) | 2 H(+) + diphosphate(3-) + AMP + Arg-tRNA(Arg) <-> ATP + L-argininium(1+) + tRNA(Arg) | intracellular | 6.1.1.19 | WA5_1132 | -
glycine:tRNA(Gly) ligase (AMP-forming) | H(+) + diphosphate(3-) + AMP + glycyl-tRNA(Gly) <-> glycine + ATP + tRNA(Gly) | intracellular | 6.1.1.14 | WA5_2198 | -
L-Aspartate:tRNA(Asp) ligase (AMP-forming) | ATP + L-aspartate(1-) + tRNA(Asp) <-> diphosphate(3-) + AMP + L-aspartyl-tRNA(Asn) | intracellular | 6.1.1.12, 6.1.1.23 | WA5_1573 | -
L-Serine:tRNA(Ser) ligase (AMP-forming) | H(+) + diphosphate(3-) + AMP + L-seryl-tRNA(Ser) <-> ATP + L-serine + tRNA(Ser) | intracellular | 6.1.1.11 | WA5_2793 | -
L-serine:tRNASec ligase (AMP-forming) | H(+) + ATP + L-serine + tRNA(Sec) <-> diphosphate(3-) + AMP + L-seryl-tRNA(Sec) | intracellular | 6.1.1.11 | WA5_2793 | -
L-Valine:tRNAVal ligase (AMP-forming) | H(+) + diphosphate(3-) + AMP + L-valyl-tRNA(Val) <-> L-valine zwitterion + ATP + tRNA(Val) | intracellular | 6.1.1.9 | WA5_2293 | -
L-Alanine:tRNA(Ala) ligase (AMP-forming) | H(+) + diphosphate(3-) + AMP + Ala-tRNA(Ala) <-> ATP + L-alanine zwitterion + tRNA(Ala) | intracellular | 6.1.1.7 | WA5_1570 | -
L-Lysine:tRNALys ligase (AMP-forming) | H(+) + ATP + L-lysinium(1+) + MNXM95609 <-> diphosphate(3-) + AMP + L-lysyl-tRNA(Lys) | intracellular | 6.1.1.6 | WA5_2594 | -
L-Leucine:tRNA(Leu) ligase (AMP-forming) | H(+) + diphosphate(3-) + AMP + Leu-tRNA(Leu) <-> L-leucine zwitterion + ATP + tRNA(Leu) | intracellular | 6.1.1.4 | WA5_2915 | -
L-Threonine:tRNA(Thr) ligase (AMP-forming) | H(+) + diphosphate(3-) + AMP + L-threonyl-tRNA(Thr) <-> L-threonine zwitterion + ATP + tRNA(Thr) | intracellular | 6.1.1.3 | WA5_1607 | -
L-Tryptophan -tRNA(Trp) ligase (AMP-forming) | H(+) + diphosphate(3-) + AMP + L-tryptophyl-tRNA(Trp) <-> ATP + tRNA(Trp) + L-tryptophan zwitterion | intracellular | 6.1.1.2 | WA5_0647 | -
L-Tyrosine:tRNA(Tyr) ligase (AMP-forming) | H(+) + diphosphate(3-) + AMP + L-tyrosyl-tRNA(Tyr) <-> ATP + L-tyrosine zwitterion + tRNA(Tyr) | intracellular | 6.1.1.1 | WA5_1352 | -
L-proline:tRNA(Pro) ligase (AMP-forming) | H(+) + diphosphate(3-) + AMP + L-prolyl-tRNA(Pro) <-> L-proline + ATP + tRNA(Pro) | intracellular | 6.1.1.15 | WA5_1919 | -